AGORA2 Actinomyces johnsonii F0510: Citric acid cycle
Organism: Actinomyces johnsonii F0510
17 reactions and 11 genes.

1. aconitase (half-reaction A, Citrate hydro-lyase), EC 4.2.1.3
   Citrate <-> cis-Aconitate + H2O  (cytosol)
   Genes: HMPREF1549_RS03595 and unknown gene

2. aconitase (half-reaction B, Isocitrate hydro-lyase), EC 4.2.1.3
   cis-Aconitate + H2O <-> Isocitrate  (cytosol)
   Genes: HMPREF1549_RS03595 and unknown gene

3. isocitrate dehydrogenase NAD, EC 1.1.1.41
   Isocitrate + NAD+ <-> 2-Oxoglutarate + CO2 + NADH  (cytosol)

4. isocitrate dehydrogenase (NADP), EC 1.1.1.42
   Isocitrate + NADP+ <-> 2-Oxoglutarate + CO2 + NADPH  (cytosol)

5. 2-oxoglutarate dehydrogenase, EC 1.2.4.2
   2-Oxoglutarate + H+ + Thiamine diphosphate -> 3-Carboxy-1-hydroxypropyl-ThPP + CO2  (cytosol)
   Genes: HMPREF1549_RS13300

6. 3-Carboxy-1-hydroxypropyl-ThPP:lipoamide, EC 1.2.4.2
   3-Carboxy-1-hydroxypropyl-ThPP + lipoamide <-> S-Succinyldihydrolipoamide + Thiamine diphosphate  (cytosol)
   Genes: HMPREF1549_RS13300

7. Oxaloacetate synthase, reversible, EC 2.3.3.1, 2.3.3.3, 4.1.3.7
   Citrate + CoA + H+ <-> Acetyl-CoA + H2O + Oxaloacetate  (cytosol)
   Genes: HMPREF1549_RS07235

8. Malate Dehydrogenase, EC 1.1.1.299, 1.1.1.37
   L-malate + NAD+ <-> H+ + NADH + Oxaloacetate  (cytosol)
   Genes: HMPREF1549_RS00715

9. phosphoenolpyruvate carboxykinase, EC 4.1.1.49
   ATP + Oxaloacetate <-> ADP + CO2 + Phosphoenolpyruvate  (cytosol)

10. succinate dehyrdogenase, EC 1.3.99.1
   FADH2 + Ubiquinone-8 <-> FAD + Ubiquinol-8  (cytosol)
   Genes: (HMPREF1549_RS04825 or HMPREF1549_RS05525) and (HMPREF1549_RS04820 or HMPREF1549_RS05530)

11. fumarate reductase, EC 1.3.99.1
   Fumarate + Menaquinol 8 -> Menaquinone 8 + Succinate  (cytosol)
   Genes: (HMPREF1549_RS05530 or HMPREF1549_RS04820) or ((HMPREF1549_RS05525 or HMPREF1549_RS04825) and (HMPREF1549_RS04820 or HMPREF1549_RS05530))

12. succinate dehydrogenase, EC 1.3.5.2
   FAD + Succinate <-> FADH2 + Fumarate  (cytosol)
   Genes: (HMPREF1549_RS04825 or HMPREF1549_RS05525) and (HMPREF1549_RS05530 or HMPREF1549_RS04820) and unknown gene

13. fumarate reductase, EC 1.3.99.1
   2-Demethylmenaquinol 8 + Fumarate -> 2-Demethylmenaquinone 8 + Succinate  (cytosol)
   Genes: (HMPREF1549_RS04820 or HMPREF1549_RS05530) or ((HMPREF1549_RS04825 or HMPREF1549_RS05525) and (HMPREF1549_RS04820 or HMPREF1549_RS05530))

14. succinate dehydrogenase (irreversible), EC 1.3.5.2
   Ubiquinone-8 + Succinate -> Fumarate + Ubiquinol-8  (cytosol)
   Genes: (HMPREF1549_RS05530 or HMPREF1549_RS04820) or ((HMPREF1549_RS04825 or HMPREF1549_RS05525) and (HMPREF1549_RS05530 or HMPREF1549_RS04820))

15. fumarate reductase, EC 1.3.99.1
   Fumarate + Ubiquinol-8 -> Ubiquinone-8 + Succinate  (cytosol)

16. succinyl-CoA synthetase (ADP-forming), EC 6.2.1.5
   ATP + CoA + Succinate <-> ADP + phosphate + Succinyl-CoA  (cytosol)
   Genes: HMPREF1549_RS03950 and HMPREF1549_RS03945

17. Fumarase, EC 4.2.1.2
   Fumarate + H2O <-> L-malate  (cytosol)
   Genes: HMPREF1549_RS02195